Geraniol degradation in Escherichia coli KTE88
Subsystem of AGORA2 Escherichia coli KTE88, a genome-scale metabolic model of Escherichia coli KTE88, version 2.01. It holds 4 reactions and 9 genes.

- Geranyl diphosphate + H2O <=> (3R)-Linalool + Diphosphate in the cytosol. geranyl-diphosphate diphosphate-lyase [(3R)-linalool-forming], encoded by WGS_RS19075 or WP_001295939.1.
- H2O + NAD+ + trans-Citral <=> Geranic acid + 2 H+ + NADH in the cytosol. geranial:NAD+ oxidoreductase, encoded by WGS_RS06830 or WP_001289178.1 or WP_000799949.1.
- 3-Hydroxy-5-methylhex-4-enoyl-CoA + NAD+ <=> 5-Methyl-3-oxo-4-hexenoyl-CoA + H+ + NADH in the cytosol. 3-hydroxy-5-methylhex-4-enoyl-CoA:NAD+ oxidoreductase, encoded by WGS_RS12410 or WGS_RS04700.
- 3-Hydroxy-3-(4-methylpent-3-en-1-yl)glutaryl-CoA <=> 7-Methyl-3-oxo-6-octenoyl-CoA + Acetate in the cytosol. 3-hydroxy-3-(4-methylpent-3-en-1-yl)glutaryl-CoA acetate-lyase, encoded by WP_000224714.1 or WGS_RS07900.

Genes: WGS_RS19075, WP_001295939.1, WGS_RS06830, WP_001289178.1, WP_000799949.1, WGS_RS12410, WGS_RS04700, WP_000224714.1, WGS_RS07900